A KEGG organism pathway
Organism: Capnocytophaga sp. H2931 (Prokaryotes > Bacteria > Bacteroidota > Capnocytophaga)
Derived from the reference map by orthology, which does not show that the pathway is active here.

[Genes]
CGC52_02095: hypothetical protein [K02557]
CGC52_10275: RNA polymerase subunit sigma [K03086]
rpoN (CGC52_04695): RNA polymerase sigma-54 factor [K03092]

Name of this pathway: Flagellar assembly - Capnocytophaga sp. H2931
KEGG pathway capq02040
Class: Cellular Processes > Cell motility
